# Cardiolipin Biosynthesis CL(20:1(13Z)/22:1(13Z)/22:1(13Z)/22:1(13Z)) (SMP0082227, PW083243)

Organism: Arabidopsis thaliana
Category: Metabolite Pathway / Metabolic

## Summary
Cardiolipin (CL) is an important component of the inner mitochondrial membrane, and it is essential for the optimal function of numerous enzymes that are involved in mitochondrial energy metabolism (Wikipedia). Cardiolipin biosynthesis occurs mainly in the mitochondria. All membrane-localized enzymes are coloured dark green in the image. First, dihydroxyacetone phosphate (or glycerone phosphate) from glycolysis is used by the chloroplastic enzyme glycerol-3-phosphate dehydrogenase [NAD(+)] to synthesize sn-glycerol 3-phosphate. Second, the mitochondrial enzyme glycerol-3-phosphate acyltransferase esterifies an acyl-group to the sn-1 position of sn-glycerol 3-phosphate to form 1-acyl-sn-glycerol 3-phosphate (lysophosphatidic acid or LPA). Third, the enzyme 1-acyl-sn-glycerol-3-phosphate acyltransferase converts LPA into phosphatidic acid (PA or 1,2-diacyl-sn-glycerol 3-phosphate) by esterifying an acyl-group to the sn-2 position of the glycerol backbone. PA is then transferred to the inner mitochondrial membrane to continue cardiolipin synthesis. Fourth, magnesium-dependent phosphatidate cytidylyltransferase catalyzes the conversion of PA into CDP-diacylglycerol. Fifth, CDP-diacylglycerol--glycerol-3-phosphate 3-phosphatidyltransferase synthesizes phosphatidylglycerophosphate (PGP). Sixth, phosphatidylglycerophosphatase and protein-tyrosine phosphatase dephosphorylates PGP to form phosphatidylglycerol (PG). Last, cardiolipin synthase catalyzes the synthesis of cardiolipin by transferring a phosphatidyl group from a second CDP-diacylglycerol to PG. It requires a divalent metal cation cofactor.

## Proteins
Cardiolipin synthase (CMP-forming), mitochondrial (CLS, Q93YW7); Phosphatidate cytidylyltransferase 1 (CDS1, O04928); 1-acyl-sn-glycerol-3-phosphate acyltransferase 3 (LPAT3, Q9SYC8); Putative dual specificity protein phosphatase DSP8 (AT2G35680, Q9ZQP1); glycerol-3-phosphate acyltransferase 1 (GPAT1, Q9SHJ5); CDP-diacylglycerol--glycerol-3-phosphate 3-phosphatidyltransferase 1, chloroplastic (PGP1, O80952); Glycerol-3-phosphate dehydrogenase [NAD(+)] 1, chloroplastic (DHAPRD, Q9SCX9)

## Metabolites
CDP-DG(20:1(13Z)/22:1(13Z)); CDP-DG(22:1(13Z)/22:1(13Z)); CL(20:1(13Z)/22:1(13Z)/22:1(13Z)/22:1(13Z)); Coenzyme A; Cytidine monophosphate; Cytidine triphosphate; Dihydroxyacetone phosphate; Erucoyl-CoA; Glycerol 3-phosphate; Hydrogen Ion; LPA(20:1(13Z)/0:0); NAD; NADH; PA(20:1(13Z)/22:1(13Z)); PG(20:1(13Z)/22:1(13Z)); PGP(20:1(13Z)/22:1(13Z)); Paullinoyl-CoA; Phosphate; Pyrophosphate; Water

## Steps
1. NADH + Dihydroxyacetone phosphate + Hydrogen Ion => NAD + Glycerol 3-phosphate; catalyst: Glycerol-3-phosphate dehydrogenase [NAD(+)], chloroplastic (DHAPRD)
2. Paullinoyl-CoA + Glycerol 3-phosphate => Coenzyme A + LPA(20:1(13Z)/0:0); catalyst: glycerol-3-phosphate acyltransferase 1 (GPAT1)
3. LPA(20:1(13Z)/0:0) + Erucoyl-CoA => Coenzyme A + PA(20:1(13Z)/22:1(13Z)); catalyst: 1-acyl-sn-glycerol-3-phosphate acyltransferase 3 (LPAT3)
4. Transport: PA(20:1(13Z)/22:1(13Z)) [Mitochondrial Outer Membrane] => PA(20:1(13Z)/22:1(13Z)) [Mitochondrial Inner Membrane]
5. Cytidine triphosphate + PA(20:1(13Z)/22:1(13Z)) => Pyrophosphate + CDP-DG(20:1(13Z)/22:1(13Z)); catalyst: Phosphatidate cytidylyltransferase 1 (CDS1); EC 2.7.7.41
6. CDP-DG(20:1(13Z)/22:1(13Z)) + Glycerol 3-phosphate => Cytidine monophosphate + PGP(20:1(13Z)/22:1(13Z)); catalyst: CDP-diacylglycerol--glycerol-3-phosphate 3-phosphatidyltransferase 1, chloroplastic (PGP1); EC 2.7.8.5
7. Water + PGP(20:1(13Z)/22:1(13Z)) => PG(20:1(13Z)/22:1(13Z)) + Phosphate; catalyst: Putative dual specificity protein phosphatase DSP8 (AT2G35680)
8. CDP-DG(22:1(13Z)/22:1(13Z)) + PG(20:1(13Z)/22:1(13Z)) => Cytidine monophosphate + CL(20:1(13Z)/22:1(13Z)/22:1(13Z)/22:1(13Z)); catalyst: Cardiolipin synthase (CMP-forming), mitochondrial (CLS)

## Linked pathways
Glycolysis via Dihydroxyacetone phosphate

## References
PMID 22409430, PMID 22303259, PMID 9628582, PMID 27862469, PMID 14593172, PMID 12897259, PMID 11130712, PMID 14993207, PMID 9085581, PMID 12068104, PMID 10617197